One subsystem of KBase model GCF_000196115.1, a genome-scale metabolic model of Rhodopirellula baltica SH 1: 14 reactions and 20 genes.
The model file names no subsystems; reactions are grouped by the subsystem or pathway that their identifiers have in BiGG, VMH, KEGG or MetaCyc, so a group may be only a fragment of its pathway.

1. N-Acetylneuraminate pyruvate-lyase (N-acetyl-D-mannosamine-forming), EC 2.7.1.59, 4.1.3.3, 4.2.1.66
   Neu5Ac ⇌ Pyruvate + N-Acetyl-D-mannosamine  (cytosol)
   Genes: RB3352
   KEGG R01811

2. ATP:N-acyl-D-mannosamine 6-phosphotransferase, EC 2.7.1.60
   ATP + N-Acetyl-D-mannosamine ⇌ ADP + H+ + N-Acetylmannosamine 6-phosphate  (cytosol)
   Genes: RB3555
   KEGG R02705

3. N-acetyl-D-glucosamine 2-epimerase, EC 2.7.1.59, 5.1.3.8
   N-Acetyl-D-glucosamine ⇌ N-Acetyl-D-mannosamine  (cytosol)
   Genes: RB3348
   KEGG R01207

4. N-Acetyl-D-glucosamine-6-phosphate amidohydrolase, EC 3.5.1.25
   H2O + N-Acetyl-D-glucosamine 6-phosphate ⇌ Acetate + D-Glucosamine phosphate  (cytosol)
   Genes: RB12559 and RB1356
   KEGG R02059

5. D-glucosamine-6-phosphate aminohydrolase (ketol isomerizing), EC 3.5.99.6
   H2O + D-Glucosamine phosphate → NH3 + D-fructose-6-phosphate  (cytosol)
   Genes: RB3556 and RB1355 and RB3340 and RB2532
   KEGG R00765

6. D-Glucosamine 1-phosphate 1,6-phosphomutase, EC 5.4.2.10
   D-Glucosamine1-phosphate ⇌ D-Glucosamine phosphate  (cytosol)
   Genes: RB6061
   KEGG R02060

7. UDP-N-acetylmuramate:NADP+ oxidoreductase, EC 1.1.1.158, 1.3.1.98
   NADP + UDP-MurNAc ⇌ NADPH + H+ + UDP-N-acetylglucosamine enolpyruvate  (cytosol)
   Genes: RB2661
   KEGG R03192

8. chitobiose N-acetylglucosaminohydrolase, EC 3.2.1.52
   H2O + Chitobiose → 2 N-Acetyl-D-glucosamine  (cytosol)
   Genes: RB4561
   KEGG R00022

9. Acetyl-CoA:D-glucosamine-1-phosphate N-acetyltransferase, EC 2.3.1.157
   Acetyl-CoA + D-Glucosamine1-phosphate → CoA + H+ + N-Acetyl-D-glucosamine1-phosphate  (cytosol)
   Genes: RB6841
   KEGG R05332

10. UTP:N-acetyl-alpha-D-glucosamine-1-phosphate uridylyltransferase, EC 2.7.7.23
   UTP + N-Acetyl-D-glucosamine1-phosphate ⇌ PPi + UDP-N-acetylglucosamine  (cytosol)
   Genes: RB6841 or RB6977
   KEGG R00416

11. UDP-N-acetyl-D-glucosamine 2-epimerase, EC 3.2.1.183, 5.1.3.14
   H2O + UDP-N-acetylglucosamine → UDP + N-Acetyl-D-mannosamine  (cytosol)
   Genes: RB9169
   KEGG R00414

12. UDP-N-acetyl-D-glucosamine 4-epimerase, EC 5.1.3.2, 5.1.3.7
   UDP-N-acetylglucosamine ⇌ UDP-N-acetyl-D-galactosamine  (cytosol)
   Genes: RB2884 and RB3751 and RB6464 and RB6269 and RB3508
   KEGG R00418

13. UDP-N-acetyl-D-glucosamine 2-epimerase, EC 5.1.3.14
   UDP-N-acetylglucosamine ⇌ UDP-N-acetyl-D-mannosamine  (cytosol)
   Genes: RB9169
   KEGG R00420

14. Phosphoenolpyruvate:UDP-N-acetyl-D-glucosamine 1-carboxyvinyl-transferase, EC 2.5.1.7
   UDP-N-acetylglucosamine + Phosphoenolpyruvate → Phosphate + UDP-N-acetylglucosamine enolpyruvate  (cytosol)
   KEGG R00660

Subsystem: Amino sugar and nucleotide sugar metabolism